One subsystem of EMBL GEMs Akkermansia muciniphila ATCC BAA 835, a genome-scale metabolic model of Akkermansia muciniphila ATCC BAA 835: 57 reactions and 2 genes.
The model file names no subsystems; reactions are grouped by the subsystem or pathway that their identifiers have in BiGG, VMH, KEGG or MetaCyc, so a group may be only a fragment of its pathway.

- 4-Aminobutanoate [extracellular space] <=> 4-Aminobutanoate [periplasm]. 4-aminobutyrate transport via diffusion (extracellular to periplasm), no gene assigned.
- Acetate [extracellular space] <=> Acetate [periplasm]. Acetate transport via diffusion (extracellular to periplasm), encoded by WP_087393713.1.
- D-Alanyl-D-alanine [extracellular space] <=> D-Alanyl-D-alanine [periplasm]. D-alanyl-D-alanine (DalaDala) transport via diffusion (extracellular to periplasm), no gene assigned.
- N-Acetyl-D-glucosamine(anhydrous)N-Acetylmuramic acid [extracellular space] <=> N-Acetyl-D-glucosamine(anhydrous)N-Acetylmuramic acid [periplasm]. GlcNAc-anhMurNAc transport via diffusion (extracellular to periplasm), no gene assigned.
- Butanesulfonate [extracellular space] <=> Butanesulfonate [periplasm]. Butanesulfonate transport via diffusion (extracellular to periplasm), encoded by WP_087393713.1.
- Butyrate (n-C4:0) [extracellular space] <=> Butyrate (n-C4:0) [periplasm]. Butyrate transport via diffusion (extracellular to periplasm), encoded by WP_087393713.1.
- Calcium [extracellular space] <=> Calcium [periplasm]. Calcium (Ca+2) transport via diffusion (extracellular to periplasm) (EC 3.6.3.8), encoded by WP_087393713.1.
- Cadmium [extracellular space] <=> Cadmium [periplasm]. Cadmium (Cd+2) transport via diffusion (extracellular to periplasm), encoded by WP_087393713.1.
- N,N'-diacetylchitobiose [extracellular space] <=> N,N'-diacetylchitobiose [periplasm]. Chitobiose transport via diffusion (extracellular to periplasm), no gene assigned.
- Chloride [extracellular space] <=> Chloride [periplasm]. Chloride (Cl-1) transport via diffusion (extracellular to periplasm), encoded by WP_087393713.1.
- CO2 [extracellular space] <=> CO2 [periplasm]. CO2 transport via diffusion (extracellular to periplasm), encoded by WP_087393713.1.
- Co2+ [extracellular space] <=> Co2+ [periplasm]. Cobalt (Co+2) transport via diffusion (extracellular to periplasm), encoded by WP_087393713.1.
- Cu2+ [extracellular space] <=> Cu2+ [periplasm]. Copper (Cu+2) transport via diffusion (extracellular to periplasm), encoded by WP_087393713.1.
- L-Cysteine [extracellular space] <=> L-Cysteine [periplasm]. L-cysteine transport via diffusion (extracellular to periplasm), no gene assigned.
- D Arabinose [extracellular space] <=> D Arabinose [periplasm]. D-arabinose transport via diffusion (extracellular to periplasm), encoded by WP_012421187.1.
- Ethanesulfonate [extracellular space] <=> Ethanesulfonate [periplasm]. Ethanesulfonate transport via diffusion (extracellular to periplasm), encoded by WP_087393713.1.
- Ethanol [extracellular space] <=> Ethanol [periplasm]. Ethanol transport via diffusion (extracellular to periplasm), encoded by WP_087393713.1.
- Fe2+ [extracellular space] <=> Fe2+ [periplasm]. Iron (II) transport via diffusion (extracellular to periplasm), encoded by WP_087393713.1.
- Fe3+ [extracellular space] <=> Fe3+ [periplasm]. Iron (III) transport via diffusion (extracellular to periplasm), encoded by WP_087393713.1.
- Formate [extracellular space] <=> Formate [periplasm]. Formate transport via diffusion (extracellular to periplasm), encoded by WP_087393713.1.
- D-Fructose [extracellular space] <=> D-Fructose [periplasm]. D-fructose transport via diffusion (extracellular to periplasm), no gene assigned.
- D-Galactose [extracellular space] <=> D-Galactose [periplasm]. D-galactose transport via diffusion (extracellular to periplasm), no gene assigned.
- D-Galacturonate [extracellular space] <=> D-Galacturonate [periplasm]. D-galacturonate transport via diffusion (extracellular to periplasm), encoded by WP_087393713.1.
- D-Glucose [extracellular space] <=> D-Glucose [periplasm]. Glucose transport via diffusion (extracellular to periplasm), no gene assigned.
- D-Glucuronate [extracellular space] <=> D-Glucuronate [periplasm]. D-glucuronat transport via diffusion (extracellular to periplasm), encoded by WP_087393713.1.
- L-Glutamate [extracellular space] <=> L-Glutamate [periplasm]. L-glutamate transport via diffusion (extracellular to periplasm), no gene assigned.
- Glycerol [extracellular space] <=> Glycerol [periplasm]. Glycerol transport via diffusion (extracellular to periplasm), encoded by WP_087393713.1.
- H2O [extracellular space] <=> H2O [periplasm]. H2O transport via diffusion (extracellular to periplasm), encoded by WP_087393713.1 (can also be spontaneous).
- H2 [extracellular space] <=> H2 [periplasm]. Hydrogen transport via diffusion (extracellular to periplasm), encoded by WP_087393713.1.
- H+ [extracellular space] <=> H+ [periplasm]. Proton transport via diffusion (extracellular to periplasm), encoded by WP_087393713.1.
- Hypoxanthine [extracellular space] <=> Hypoxanthine [periplasm]. Hypoxanthine transport via diffusion (extracellular to periplasm), encoded by WP_087393713.1.
- L-Isoleucine [extracellular space] <=> L-Isoleucine [periplasm]. L-isoleucine transport via diffusion (extracellular to periplasm), encoded by WP_087393713.1.
- Indole [extracellular space] <=> Indole [periplasm]. Indole transport via diffusion (extracellular to periplasm), no gene assigned.
- Myo-Inositol [extracellular space] <=> Myo-Inositol [periplasm]. Inositol transport via diffusion (extracellular to periplasm), no gene assigned.
- Isethionic acid [extracellular space] <=> Isethionic acid [periplasm]. Isethionate transport via diffusion (extracellular to periplasm), encoded by WP_087393713.1.
- Potassium [extracellular space] <=> Potassium [periplasm]. Potassium transport via diffusion (extracellular to periplasm), encoded by WP_087393713.1.
- L-Leucine [extracellular space] <=> L-Leucine [periplasm]. L-leucine transport via diffusion (extracellular to periplasm), encoded by WP_087393713.1.
- Melibiose [extracellular space] <=> Melibiose [periplasm]. Melibiose transport via diffusion (extracellular to periplasm), no gene assigned.
- Methanol [extracellular space] <=> Methanol [periplasm]. Methanol transport via diffusion (extracellular to periplasm), encoded by WP_087393713.1.
- Magnesium [extracellular space] <=> Magnesium [periplasm]. Magnesium (Mg+2) transport via diffusion (extracellular to periplasm), encoded by WP_087393713.1.
- Mn2+ [extracellular space] <=> Mn2+ [periplasm]. Manganese (Mn+2) transport via diffusion (extracellular to periplasm), encoded by WP_087393713.1.
- Methanesulfonate [extracellular space] <=> Methanesulfonate [periplasm]. Methanesulfonate transport via diffusion (extracellular to periplasm), encoded by WP_087393713.1.
- Sodium [extracellular space] <=> Sodium [periplasm]. Sodium transport via diffusion (extracellular to periplasm), encoded by WP_087393713.1.
- Ammonium [extracellular space] <=> Ammonium [periplasm]. Ammonia transport via diffusion (extracellular to periplasm), encoded by WP_087393713.1 (can also be spontaneous).
- Nickel [extracellular space] <=> Nickel [periplasm]. Nickel transport via diffusion (extracellular to periplasm), encoded by WP_087393713.1.
- Nitrite [extracellular space] <=> Nitrite [periplasm]. Nitrite transport via diffusion (extracellular to periplasm), encoded by WP_087393713.1.
- Nitrate [extracellular space] <=> Nitrate [periplasm]. Nitrate transport via diffusion (extracellular to periplasm), encoded by WP_087393713.1.
- Phosphate [extracellular space] <=> Phosphate [periplasm]. Phosphate transport via diffusion (extracellular to periplasm), encoded by WP_087393713.1.
- Propionate (n-C3:0) [extracellular space] <=> Propionate (n-C3:0) [periplasm]. Propionate transport via diffusion, encoded by WP_087393713.1.
- L-Proline [extracellular space] <=> L-Proline [periplasm]. L-proline transport via diffusion (extracellular to periplasm), no gene assigned.
- Pyruvate [extracellular space] <=> Pyruvate [periplasm]. Pyruvate transport via diffusion (extracellular to periplasm), encoded by WP_087393713.1.
- Raffinose [extracellular space] <=> Raffinose [periplasm]. Raffinose transport transport via diffusion extracellular to periplasm, encoded by WP_012421187.1.
- Sulfate [extracellular space] <=> Sulfate [periplasm]. Sulfate transport via diffusion (extracellular to periplasm), encoded by WP_087393713.1.
- Sulfoacetate [extracellular space] <=> Sulfoacetate [periplasm]. Sulfoaceate transport via diffusion (extracellular to periplasm), encoded by WP_087393713.1.
- D-tartrate [extracellular space] <=> D-tartrate [periplasm]. D-tartrate transport via diffusion (extracellular to periplasm), no gene assigned.
- L-Valine [extracellular space] <=> L-Valine [periplasm]. L-valine transport via diffusion (extracellular to periplasm), encoded by WP_087393713.1.
- Zinc [extracellular space] <=> Zinc [periplasm]. Zinc (Zn+2) transport via diffusion (extracellular to periplasm), encoded by WP_087393713.1.

Subsystem: Transport, Outer Membrane Porin